One subsystem of BL (cumbof/muODE), a genome-scale metabolic model of an organism or community that the file does not name: 4 reactions and 4 genes.

- ATP + L-Glutamate + NH3 -> Phosphate + H+ + ADP + L-Glutamine in the cytosol. L-Glutamate:ammonia ligase (ADP-forming) (EC 6.3.1.2), encoded by CP001095_1_1956 or CP001095_1_832.
- L-Aspartate -> NH3 + Fumarate in the cytosol. L-Aspartate ammonia-lyase (EC 3.5.1.38, 3.5.1.2), encoded by CP001095_1_829 or CP001095_1_323.
- ATP + NH3 + Undecaprenyl-diphospho-N-acetylmuramoyl-(N-acetylglucosamine)-L-alanyl-D-glutamyl-L-lysyl-D-alanyl-D-alanine -> Phosphate + H+ + ADP + Undecaprenyl-diphospho-N-acetylmuramoyl-(N-acetylglucosamine)-L-alanyl-D-glutaminyl-L-lysyl-D-alanyl-D-alanine in the cytosol. glutamine synthetase, putative (EC 6.3.1.2), encoded by CP001095_1_1956 or CP001095_1_832.
- ATP + NH3 + Undecaprenyl-diphospho-N-acetylmuramoyl--N-acetylglucosamine-L-ala-D-glu-meso-2-6-diaminopimeloyl-D-ala-D-ala -> Phosphate + H+ + ADP + Undecaprenyl-diphospho-N-acetylmuramoyl-(N-acetylglucosamine)-L-alanyl-D-glutaminyl-meso-2,6-diaminopimeloyl-D-alanyl-D-alanine in the cytosol. glutamine synthetase, putative (EC 6.3.1.2), encoded by CP001095_1_1956 or CP001095_1_832.

Subsystem: L-aspartate degradation II (aerobic)